431947.7 (emmamglass/PATHGENN): Primary bile acid biosynthesis
Organism: Porphyromonas gingivalis ATCC 33277
5 reactions and 1 gene.
The model file names no subsystems; reactions are grouped by the subsystem or pathway that their identifiers have in BiGG, VMH, KEGG or MetaCyc, so a group may be only a fragment of its pathway.
Identifiers like pcre:NCTC12858_01299 are KEGG genes, often of other species, which seem to stand in for this genome's matching genes.

reaction | equation | compartment | EC | gene rule | PMID
cholest-5-ene-3beta,7alpha,25-triol:NAD+ 3-oxidoreductase | 7alpha,25-Dihydroxycholesterol + NAD <=> 7alpha,25-Dihydroxy-4-cholesten-3-one + NADH + H+ | cytosol | 1.1.1.181 | pcre:NCTC12858_01299 | -
3beta-hydroxy-delta5-C27-steroid oxidoreductase | 7alpha-Hydroxycholesterol + NAD <=> 7alpha-Hydroxycholest-4-en-3-one + NADH + H+ | cytosol | 1.1.1.181 | pcre:NCTC12858_01299 | -
3beta,7alpha-dihydroxy-5-cholestenoate:NAD+ 3-oxidoreductase | 3beta,7alpha-Dihydroxy-5-cholestenoate + NAD <=> 7alpha-Hydroxy-3-oxo-4-cholestenoate + NADH + H+ | cytosol | 1.1.1.181 | pcre:NCTC12858_01299 | -
7alpha,27-dihydroxycholesterol:NAD+ 3-oxidoreductase | 7alpha,27-Dihydroxycholesterol + NAD <=> 7alpha,26-Dihydroxy-4-cholesten-3-one + NADH + H+ | cytosol | 1.1.1.181 | pcre:NCTC12858_01299 | -
(24S)-cholest-5-ene-3beta,7alpha,24-triol:NAD+ 3-oxidoreductase | (24S)-Cholest-5-ene-3beta,7alpha,24-triol + NAD <=> 7alpha,24-Dihydroxy-4-cholesten-3-one + NADH + H+ | cytosol | 1.1.1.181 | pcre:NCTC12858_01299 | -